Nitrogen cycle - Hirschia baltica
KEGG pathway hba01310
Organism: Hirschia baltica (Prokaryotes > Bacteria > Alphaproteobacteria > Hirschia)
Derived from the reference map by orthology, which does not show that the pathway is active here.
Class: Pathway map

Assimilatory nitrate reduction, nitrate => ammonia (module M00531, complete in this genome):
Step 1: Nitrate => Nitrite. Nitrite + Acceptor + H2O <=> Nitrate + Reduced acceptor (R00798, EC 1.7.99.-). Catalysed by assimilatory nitrate reductase catalytic subunit: Hbal_2779.
Step 2: Nitrite => Ammonia. Ammonia + 3 NAD+ + 2 H2O <=> Nitrite + 3 NADH + 3 H+ (R00787, EC 1.7.1.4). Catalysed by nitrite reductase [NAD(P)H] small subunit: Hbal_2780; nitrite reductase [NAD(P)H] large subunit: Hbal_2781. Alternatively: Ammonia + 3 NADP+ + 2 H2O <=> Nitrite + 3 NADPH + 3 H+ (R00789, EC 1.7.1.4). Catalysed by nitrite reductase [NAD(P)H] small subunit: Hbal_2780; nitrite reductase [NAD(P)H] large subunit: Hbal_2781.

Modules complete in this genome:
* Assimilatory nitrate reduction, nitrate => ammonia (M00531)
